One subsystem of Path2Models BMID000000140837, a genome-scale metabolic model of Brucella abortus (strain S19): 6 reactions and 15 genes.
The model assigns no subsystems; reactions are grouped by the KEGG pathway of their KEGG reaction, so a group may be only a fragment of its pathway. Arrows are two-way because the pipeline did not curate directions.

reaction | equation | compartment | EC | gene rule | PMID
3-Methylcatechol:oxygen 2,3-oxidoreductase(decyclizing) | H(+) + 2-Hydroxy-6-keto-2,4-heptadienoate <=> 3-methylcatechol + dioxygen | intracellular | 1.13.11.-, 1.13.11.2 | BAbS19_II10430 | -
R05247 | H(+) + NADH(2-) + dioxygen + p-cumate <=> cis-5,6-dihydroxy-4-isopropylcyclohexa-1,3-dienecarboxylate + NAD(+) | intracellular | 1.13.11.-, 1.14.12.- | BAbS19_II04810 | -
acetaldehyde:NAD+ oxidoreductase (CoA-acetylating) | H(+) + NADH(2-) + acetyl-CoA(4-) <=> CoA + acetaldehyde + NAD(+) | intracellular | 1.2.1.10 | MetaCyc_GHI6_2359_MONOMER or MetaCyc_GHI6_2576_MONOMER or MetaCyc_GHI6_2808_MONOMER or MetaCyc_GHI6_2949_MONOMER or MetaCyc_GHI6_2990_MONOMER or MetaCyc_GHI6_3087_MONOMER or MetaCyc_GHI6_3093_MONOMER or MetaCyc_GHI6_3103_MONOMER or MetaCyc_GHI6_194_MONOMER or MetaCyc_GHI6_361_MONOMER or MetaCyc_GHI6_1548_MONOMER or MetaCyc_GHI6_1925_MONOMER | -
4-Methylcatechol:oxygen 2,3-oxidoreductase(decyclizing) | H(+) + 2-Hydroxy-5-methyl-cis,cis-muconic semialdehyde <=> dioxygen + 4-methylcatechol | intracellular | 1.13.11.2 | BAbS19_II10430 | -
R05297 | 2-Hydroxy-cis-hex-2,4-dienoate + H2O <=> 4-hydroxy-2-oxohexanoate | intracellular | 4.2.1.132, 4.2.1.80 | MetaCyc_GHI6_3090_MONOMER | -
R05298 | pyruvate + propanal <=> 4-hydroxy-2-oxohexanoate | intracellular | 4.1.3.-, 4.1.3.39 | - | -

Subsystem: Xylene degradation